Drug metabolism in Escherichia coli O111 H11 str CVM9534
Subsystem of AGORA2 Escherichia coli O111 H11 str CVM9534, a genome-scale metabolic model of Escherichia coli O111 H11 str CVM9534, version 2.01. It holds 185 reactions and 4 genes.

reaction | equation | compartment | EC | gene rule | PMID
1-hydroxy S-ibuprofen beta-glucuronidase | 1-hydroxy S-ibuprofen-glucuronide + Water => 1-hydroxy S-ibuprofen + D-glucuronate + proton | cytosol | - | 1165946.3.3520_56.peg | -
1-OH-midazolam-glucuronide beta-glucuronidase | 1-OH-midazolam-glucuronide + Water => 1-OH-midazolam + D-glucuronate | cytosol | - | 1165946.3.3520_56.peg | -
2-hydroxy-atorvastatin-acyl-glucuronide beta-glucuronidase | 2-hydroxy-atorvastatin-acyl-glucuronide + Water => 2-hydroxy-atorvastatin-acid / ortho-hydroxy-atorvastatin acid + D-glucuronate + proton | cytosol | - | 1165946.3.3520_56.peg | -
2-hydroxy-atorvastatin-lactone-glucuronide beta-glucuronidase | 2-hydroxy-atorvastatin-lactone-glucuronide + Water => 2-hydroxy-atorvastatin-lactone / ortho-hydroxy-atorvastatin lactone + D-glucuronate | cytosol | - | 1165946.3.3520_56.peg | -
2-hydroxy-S-ibuprofen beta-glucuronidase | 2-hydroxy S-ibuprofen-glucuronide + Water => 2-hydroxy-S-ibuprofen + D-glucuronate + proton | cytosol | - | 1165946.3.3520_56.peg | -
2-Hydroxy Carbamazepine Glucuronide beta-glucuronidase | 2-Hydroxy Carbamazepine Glucuronide + Water => 2-Hydroxycarbamazepine + D-glucuronate | cytosol | - | 1165946.3.3520_56.peg | -
2-Hydroxymetronidazole Glucuronide beta-glucuronidase | 2-Hydroxymetronidazole Glucuronide + Water => 2-Hydroxymetronidazole + D-glucuronate | cytosol | - | 1165946.3.3520_56.peg | -
3-hydroxy S-ibuprofen beta-glucuronidase | 3-hydroxy S-ibuprofen-glucuronide + Water => 3-hydroxy S-ibuprofen + D-glucuronate + proton | cytosol | - | 1165946.3.3520_56.peg | -
3-Hydroxy Carbamazepine Glucuronide beta-glucuronidase | 3-Hydroxy Carbamazepine Glucuronide + Water => 3-Hydroxycarbamazepine + D-glucuronate | cytosol | - | 1165946.3.3520_56.peg | -
3-Hydroxydesloratadine Glucuronide beta-glucuronidase | 3-Hydroxydesloratadine Glucuronide + Water => 3-Hydroxydesloratadine + D-glucuronate | cytosol | - | 1165946.3.3520_56.peg | -
3-Hydroxy N-Desethylamiodarone Glucuronide (3-Hydroxy_MDEA_Glc) (M15) beta-glucuronidase | 3-Hydroxy N-Desethylamiodarone Glucuronide (3-Hydroxy_MDEA_Glc) (M15) + Water => 3-Hydroxy N-Desethylamiodarone (3-Hydroxy_MDEA) (M8) + D-glucuronate | cytosol | - | 1165946.3.3520_56.peg | -
3-Hydroxymorphinan O-Glucuronide beta-glucuronidase | 3-Hydroxymorphinan O-Glucuronide + Water => 3-Hydroxymorphinan + D-glucuronate | cytosol | - | 1165946.3.3520_56.peg | -
4-Dehydroxytempol 1-O-Glucuronide beta-glucuronidase | 4-Dehydroxytempol 1-O-Glucuronide + Water => 4-Dehydroxytempol + D-glucuronate + proton | cytosol | - | 1165946.3.3520_56.peg | -
4-OH-midazolam-glucuronide beta-glucuronidase | 4-OH-midazolam-glucuronide + Water => 4-OH-midazolam + D-glucuronate | cytosol | - | 1165946.3.3520_56.peg | -
4-Hydroxydiclofenac Glucuronide beta-glucuronidase | 4-Hydroxydiclofenac Glucuronide + Water => 4-Hydroxydiclofenac + D-glucuronate + proton | cytosol | - | 1165946.3.3520_56.peg | -
4-Hydroxybenzyl Ketoprofen Glucuronide beta-glucuronidase | 4-Hydroxybenzyl Ketoprofen Glucuronide + Water => 4-Hydroxybenzyl Ketoprofen + D-glucuronate + proton | cytosol | - | 1165946.3.3520_56.peg | -
4-Hydroxy Levamisole Glucuronide beta-glucuronidase | 4-Hydroxy Levamisole Glucuronide + Water => 4-Hydroxy Levamisole (M1) + D-glucuronate | cytosol | - | 1165946.3.3520_56.peg | -
4-Hydroxymethamphetamine Glucuronide beta-glucuronidase | 4-Hydroxymethamphetamine Glucuronide + Water => 4-Hydroxymethamphetamine + D-glucuronate + proton | cytosol | - | 1165946.3.3520_56.peg | -
4-Hydroxypropranolol Glucuronide beta-glucuronidase | 4-Hydroxypropranolol Glucuronide + Water => 4-Hydroxypropanolol + D-glucuronate | cytosol | - | 1165946.3.3520_56.peg | -
4-Hydroxy Triazolam Glucuronide beta-glucuronidase | 4-Hydroxy Triazolam Glucuronide + Water => 4-Hydroxytriazolam + D-glucuronate | cytosol | - | 1165946.3.3520_56.peg | -
4-Hydroxyvoriconazole Glucuronide beta-glucuronidase | 4-Hydroxyvoriconazole Glucuronide + Water => 4-Hydroxyvoriconazole + D-glucuronate + proton | cytosol | - | 1165946.3.3520_56.peg | -
Dihydrouracil Dehydrogenase (NADP) (5,6-dihydro-fluorouracil) | 5,6-Dihydro-5-fluorouracil + Nicotinamide adenine dinucleotide phosphate <=> 5-Fluorouracil + proton + Nicotinamide adenine dinucleotide phosphate - reduced | cytosol | - | 1165946.3.1841_36.peg | -
5-hydroxy-fluvastatin-glucuronide beta-glucuronidase | 5-hydroxy-fluvastatin-glucuronide + Water => 5-hydroxy-fluvastatin + D-glucuronate | cytosol | - | 1165946.3.3520_56.peg | -
5-Hydroxy-Sulfapyridine-O-Glucuronide beta-glucuronidase | 5-Hydroxy-Sulfapyridine-O-Glucuronide + Water => 5-Hydroxy-Sulfapyridine + D-glucuronate + proton | cytosol | - | 1165946.3.3520_56.peg | -
6-beta-OH-gliclazide-glucuronide beta-glucuronidase | 6-beta-OH-gliclazide-glucuronide + Water => 6-beta-OH-gliclazide + D-glucuronate | cytosol | - | 1165946.3.3520_56.peg | -
6-hydroxy-fluvastatin-glucuronide beta-glucuronidase | 6-hydroxy-fluvastatin-glucuronide + Water => 6-hydroxy-fluvastatin + D-glucuronate | cytosol | - | 1165946.3.3520_56.peg | -
7-beta-OH-gliclazide beta-glucuronidase | 7-beta-OH-gliclazide-glucuronide + Water => 7-beta-OH-gliclazide + D-glucuronate | cytosol | - | 1165946.3.3520_56.peg | -
7-hydroxy-Efavirenz Glucuronide beta-glucuronidase | 7-hydroxy-Efavirenz Glucuronide + Water => 7-hydroxy-Efavirenz + D-glucuronate + proton | cytosol | - | 1165946.3.3520_56.peg | -
8 14-Dihydroxyefavirenz Glucuronide beta-glucuronidase | 8,14-Dihydroxyefavirenz Glucuronide + Water => 8,14-Dihydroxyefavirenz + D-glucuronate + proton | cytosol | - | 1165946.3.3520_56.peg | -
8-hydroxy-Efavirenz Glucuronide beta-glucuronidase | 8-hydroxy-Efavirenz Glucuronide + Water => 8-hydroxy-Efavirenz + D-glucuronate + proton | cytosol | - | 1165946.3.3520_56.peg | -
5-aminosalicylic acid acetylation | 5-Aminosalicylic Acid (Mesalamine) + Acetyl-CoA => N-Acetyl-5-Aminosalicylic Acid + Coenzyme A | cytosol | - | 1165946.3.2429_48.peg | -
Acetaminophen glucuronide beta-glucuronidase | Acetaminophen glucuronide + Water => acetaminophen/ paracetamol + D-glucuronate | cytosol | - | 1165946.3.3520_56.peg | -
Acetaminophen Glucuronide beta-glucuronidase | Acetaminophen Glucuronide + Water => acetaminophen/ paracetamol + D-glucuronate | cytosol | - | 1165946.3.3520_56.peg | -
Acetyl 4-Aminobenzoylglycine Glucuronide beta-glucuronidase | Acetyl 4-Aminobenzoylglycine Glucuronide + Water => Acetyl 4-Aminobenzoylglycine + D-glucuronate | cytosol | - | 1165946.3.3520_56.peg | -
Glycerone Phosphate Phosphohydrolase (Fostamatinib), periplasmatic | O2 [periplasm] + R788 (Fostamatinib) [periplasm] => Carbon dioxide [periplasm] + proton [cytosol] + hydrogenphosphate [cytosol] + R406 [periplasm] | several | - | - | -
4-Hydroxyalprazolam Glucuronide beta-glucuronidase | 4-Hydroxyalprazolam Glucuronide + Water => 4-Hydroxyalprazolam + D-glucuronate | cytosol | - | 1165946.3.3520_56.peg | -
Alpha-Hydroxyalprazolam Glucuronide beta-glucuronidase | Alpha-Hydroxyalprazolam Glucuronide + Water => Alpha-Hydroxyalprazolam + D-glucuronate | cytosol | - | 1165946.3.3520_56.peg | -
Desmethylalfentanil Glucuronide (AM14 Glucuronide) beta-glucuronidase | Desmethylalfentanil Glucuronide (AM14 Glucuronide) + Water => Desmethylalfentanil (AM14) + D-glucuronate + proton | cytosol | - | 1165946.3.3520_56.peg | -
AM1c-glucuronide (cyclosporine) beta-glucuronidase | AM1c-glucuronide (cyclosporine) + Water => AM1c (cyclosporine) + D-glucuronate | cytosol | - | 1165946.3.3520_56.peg | -
N-(4-Hydroxyphenyl)Propanamide Glucuronide (AM5 Glucuronide) beta-glucuronidase | N-(4-Hydroxyphenyl)Propanamide Glucuronide (AM5 Glucuronide) + Water => N-(4-Hydroxyphenyl)Propanamide (AM5) + D-glucuronate + proton | cytosol | - | 1165946.3.3520_56.peg | -
Desmethylnoralfentanil Glucuronide (AM6 Glucuronide) beta-glucuronidase | Desmethylnoralfentanil Glucuronide (AM6 Glucuronide) + Water => Desmethylnoralfentanil (AM6) + D-glucuronate + proton | cytosol | - | 1165946.3.3520_56.peg | -
Carboxylamiodarone Glucuronide (M19) beta-glucuronidase | Carboxylamiodarone Glucuronide (M19) + Water => Carboxylamiodarone (M12) + D-glucuronate + proton | cytosol | - | 1165946.3.3520_56.peg | -
Amiodarone Glucuronide (M16) beta-glucuronidase | Amiodarone Glucuronide (M16) + Water => Amiodarone + D-glucuronate + proton | cytosol | - | 1165946.3.3520_56.peg | -
Amantadine M6 Glucuronide beta-glucuronidase | Amantadine M6 Glucuronide + Water => Oxidation Product Of M3 M6 + D-glucuronate | cytosol | - | 1165946.3.3520_56.peg | -
4-Aminobenzoylglycine Glucuronide beta-glucuronidase | 4-Aminobenzoylglycine Glucuronide + Water => 4-Aminobenzoylglycine + D-glucuronate | cytosol | - | 1165946.3.3520_56.peg | -
atorvastatin-acyl-glucuronide / G2 beta-glucuronidase | atorvastatin-acyl-glucuronide / G2 => atorvastatin-lactone + D-glucuronate | cytosol | - | 1165946.3.3520_56.peg | -
atorvastatin-ether-glucuronide -G1 beta-glucuronidase | atorvastatin-ether-glucuronide -G1 + 2 Water => atorvastatin-acid + 2 D-glucuronate | cytosol | - | 1165946.3.3520_56.peg | -
atorvastatin-lactone-ether-glucuronide / G3 beta-glucuronidase | atorvastatin-lactone-ether-glucuronide / G3 + Water => atorvastatin-lactone + D-glucuronate | cytosol | - | 1165946.3.3520_56.peg | -
Bis-(P-Hydroxy-Phenyl)-Pyridyl-2-Methane Glucuronide beta-glucuronidase | Bis-(P-Hydroxy-Phenyl)-Pyridyl-2-Methane Glucuronide + Water => (Bis-(P-Hydroxyphenyl)-Pyridyl-2-Methane + D-glucuronate + proton | cytosol | - | 1165946.3.3520_56.peg | -
BILR M10 beta-glucuronidase | BILR M10 + Water => BILR 355 + D-glucuronate + proton | cytosol | - | 1165946.3.3520_56.peg | -
BILR M12 beta-glucuronidase | BILR M12 + Water => BILR M7 + D-glucuronate + proton | cytosol | - | 1165946.3.3520_56.peg | -
BILR M15 beta-glucuronidase | BILR M15 + Water => BILR M14 + D-glucuronate + proton | cytosol | - | 1165946.3.3520_56.peg | -
BILR M16 beta-glucuronidase | BILR M16 + Water => BILR 355 + D-glucuronate + proton | cytosol | - | 1165946.3.3520_56.peg | -
Bosentan Glucuronide beta-glucuronidase | Bosentan Glucuronide + Water => Bosentan + D-glucuronate + proton | cytosol | - | 1165946.3.3520_56.peg | -
Benzoic Acid Glucuronide beta-glucuronidase | Benzoic Acid Glucuronide + Water => benzoate + D-glucuronate + proton | cytosol | - | 1165946.3.3520_56.peg | -
Chloramphenicol Microbiota nitroreduction, periplasmatic | Chloramphenicol [periplasm] + proton [cytosol] + Nicotinamide adenine dinucleotide phosphate - reduced [cytosol] <=> Water [cytosol] + Nicotinamide adenine dinucleotide phosphate [cytosol] + Nitrosochloramphenicol [periplasm] | several | - | - | -
S-carboxy ibuprofen beta-glucuronidase | S-carboxy ibuprofen glucuronide + Water => S-carboxy ibuprofen + D-glucuronate + proton | cytosol | - | 1165946.3.3520_56.peg | -
Carbamazepine Glucuronide beta-glucuronidase | Carbamazepine Glucuronide + Water => Carbamazepine + D-glucuronate | cytosol | - | 1165946.3.3520_56.peg | -
Cytochrome Cbb3 oxidase (Ubiquinol), periplasmatic | 4 proton [cytosol] + 0.5 O2 [cytosol] + Ubiquinol-8 [cytosol] => Water [cytosol] + 4 proton [periplasm] + Ubiquinone-8 [cytosol] | several | - | - | -
CD6168 Glucuronide beta-glucuronidase | CD6168 Glucuronide + Water => CD6168 + D-glucuronate + 2 proton | cytosol | - | 1165946.3.3520_56.peg | -
Chloramphenicol 3-Glucuronide beta-glucuronidase | Chloramphenicol 3-Glucuronide + Water => Chloramphenicol + D-glucuronate | cytosol | - | 1165946.3.3520_56.peg | -
Carboxycelecoxib Glucuronide beta-glucuronidase | Carboxycelecoxib Glucuronide + Water => Carboxycelecoxib + D-glucuronate + proton | cytosol | - | 1165946.3.3520_56.peg | -
Celecoxib Glucuronide beta-glucuronidase | Celecoxib Glucuronide + Water => Celecoxib + D-glucuronate | cytosol | - | 1165946.3.3520_56.peg | -
Clopidogrel Acyl-Beta-D-Glucuronide beta-glucuronidase | Clopidogrel Acyl-Beta-D-Glucuronide + Water => Clopidogrel Carboxylic Acid + D-glucuronate | cytosol | - | 1165946.3.3520_56.peg | -
cerivastatin-M1-glucuronide beta-glucuronidase | cerivastatin-M1-glucuronide + Water => cerivastatin-M1 + D-glucuronate | cytosol | - | 1165946.3.3520_56.peg | -
cerivastatin-M23-glucuronide beta-glucuronidase | cerivastatin-M23-glucuronide + Water => cerivastatin-M23 + D-glucuronate | cytosol | - | 1165946.3.3520_56.peg | -
Clonazepam Microbiota nitroreduction, periplasmatic | Clonazepam [periplasm] + 3 proton [cytosol] + 3 Nicotinamide adenine dinucleotide phosphate - reduced [cytosol] <=> 7-Aminoclonazepam [periplasm] + 2 Water [cytosol] + 3 Nicotinamide adenine dinucleotide phosphate [cytosol] | several | - | - | -
Deaminated Amiodarone Glucuronide (M14) beta-glucuronidase | Deaminated Amiodarone Glucuronide (M14) + Water => Deaminated Amiodarone (M5) + D-glucuronate | cytosol | - | 1165946.3.3520_56.peg | -
Diclofenac Acyl Glucuronide beta-glucuronidase | Diclofenac Acyl Glucuronide + Water => Diclofenac + D-glucuronate + proton | cytosol | - | 1165946.3.3520_56.peg | -
Di-N-Desethylamiodarone Glucuronide Conjugate (DDEA_Glc) beta-glucuronidase | Di-N-Desethylamiodarone Glucuronide Conjugate (DDEA_Glc) + Water => Di-N-Desethylamiodarone (DDEA) + D-glucuronate | cytosol | - | 1165946.3.3520_56.peg | -
Desmethylastemozole Glucuronide beta-glucuronidase | Desmethylastemozole Glucuronide + Water => Desmethylastemizole + D-glucuronate | cytosol | - | 1165946.3.3520_56.peg | -
Digoxin 16-Glucuronide beta-glucuronidase | Digoxin 16-Glucuronide + Water => Digoxin + D-glucuronate + proton | cytosol | - | 1165946.3.3520_56.peg | -
Deleobuvir Glucuronide beta-glucuronidase | Deleobuvir Glucuronide + Water => Deleobuvir + D-glucuronate + 2 proton | cytosol | - | 1165946.3.3520_56.peg | -
Donepezil Metabolite M11 beta-glucuronidase | Donepezil Metabolite M11 + Water => 6-O-Desmethyldonepezil + D-glucuronate | cytosol | - | 1165946.3.3520_56.peg | -
Donepezil Metabolite M12 beta-glucuronidase | Donepezil Metabolite M12 + Water => 5-O-Desmethyl Donepezil + D-glucuronate | cytosol | - | 1165946.3.3520_56.peg | -
Donepezil Metabolite M13 beta-glucuronidase | Donepezil Metabolite M13 + Water => Donepezil Metabolite M9 + D-glucuronate | cytosol | - | 1165946.3.3520_56.peg | -
Donepezil Metabolite M14 beta-glucuronidase | Donepezil Metabolite M14 + Water => Donepezil Metabolite M9 + D-glucuronate | cytosol | - | 1165946.3.3520_56.peg | -
Etravarine Dihydroxylated Glucuronide beta-glucuronidase | Etravarine Dihydroxylated Glucuronide + Water => Etravarine Dihydroxylated (M4, M5, M6) + D-glucuronate + proton | cytosol | - | 1165946.3.3520_56.peg | -
Dihydroxyvoriconazole Glucuronide beta-glucuronidase | Dihydroxyvoriconazole Glucuronide + Water => Dihydroxyvoriconazole + D-glucuronate + proton | cytosol | - | 1165946.3.3520_56.peg | -
Dextrorphan O-Glucuronide beta-glucuronidase | Dextrorphan O-Glucuronide + Water => Dextrorphan + D-glucuronate + proton | cytosol | - | 1165946.3.3520_56.peg | -
Efavirenz Glucuronide beta-glucuronidase | Efavirenz Glucuronide + Water => Efavirenz + D-glucuronate + proton | cytosol | - | 1165946.3.3520_56.peg | -
Eltrombopag Glucuronide (M2) beta-glucuronidase | Eltrombopag Glucuronide (M2) + Water => Eltrombopag + D-glucuronate + proton | cytosol | - | 1165946.3.3520_56.peg | -
Eltrombopag M4 (Glucuronide Conjugate) beta-glucuronidase | Eltrombopag M4 (Glucuronide Conjugate) + Water => D-glucuronate + proton + Sb_Y (Intermediate Of M4) | cytosol | - | 1165946.3.3520_56.peg | -
Estradiol-17-glucuronide beta-glucuronidase | 17beta-estradiol 3-glucosiduronic acid + Water => Estradiol c + D-glucuronate + proton | cytosol | - | 1165946.3.3520_56.peg | -
Estriol-16-glucuronide beta-glucuronidase | 16-Glucuronide-estriol + Water => Estriol c + D-glucuronate + proton | cytosol | - | 1165946.3.3520_56.peg | -
Estrone-3-glucuronide beta-glucuronidase | estrone 3-glucosiduronic acid + Water => Estrone cytosol + D-glucuronate + proton | cytosol | - | 1165946.3.3520_56.peg | -
Ezetimibe Glucuronide beta-glucuronidase | Ezetimibe Glucuronide + Water => Ezetimibe + D-glucuronate | cytosol | - | 1165946.3.3520_56.peg | -
Cytosine Deaminase (5-Fluorocytosine) | 5-Fluorocytosine + Water + proton => 5-Fluorouracil + Ammonium | cytosol | - | 1165946.3.616.peg | -
Cytosine Deaminase (5-Fluorocytosine), periplasmatic | 5-Fluorocytosine + Water + proton => 5-Fluorouracil + Ammonium | periplasm | - | - | -
fluvstatin-glucuronide beta-glucuronidase | fluvstatin-glucuronide + Water => fluvastatin + D-glucuronate | cytosol | - | 1165946.3.3520_56.peg | -
des-isopropyl-dihydro-fluvastatin-tetranor-glucuronide beta-glucuronidase | des-isopropyl-dihydro-fluvastatin-tetranor-glucuronide + Water => des-isopropyl-dihydro-fluvastatin-tetranor + D-glucuronate | cytosol | - | 1165946.3.3520_56.peg | -
Galantamine Glucuronide beta-glucuronidase | Galantamine Glucuronide + Water => D-glucuronate + Galantamine | cytosol | - | 1165946.3.3520_56.peg | -
Gemfibrozil 1-O-Beta-Glucuronide beta-glucuronidase | Gemfibrozil 1-O-Beta-Glucuronide + Water => D-glucuronate + Gemfibrozil + proton | cytosol | - | 1165946.3.3520_56.peg | -
M3 Glucuronide beta-glucuronidase | M3 Glucuronide + Water => D-glucuronate + Gemfibrozil M3 (Benzoic Acid Metabolite) + proton | cytosol | - | 1165946.3.3520_56.peg | -
M2 Glucuronide beta-glucuronidase | M2 Glucuronide + Water => D-glucuronate + Gemfibrozil M2 (Benzyl Alcohol Metabolite) + proton | cytosol | - | 1165946.3.3520_56.peg | -
M1 Glucuronide beta-glucuronidase | M1 Glucuronide + Water => D-glucuronate + Gemfibrozil M1 (4-Ring Hydroxylated Metabolite) + proton | cytosol | - | 1165946.3.3520_56.peg | -
glucuronide-thiomethyl-acetaminophen conjugate beta-glucuronidase | glucuronide-thiomethyl-acetaminophen conjugate + Water => D-glucuronate + thiomethyl-conjugate-acetaminophen | cytosol | - | 1165946.3.3520_56.peg | -
H+/K+ Gastric/Non-Gastric P-ATPase And ABC ATPase, periplasmatic | ATP [cytosol] + Water [cytosol] + potassium [periplasm] => ADP [cytosol] + proton [periplasm] + potassium [cytosol] + hydrogenphosphate [cytosol] | several | 3.6.3.10, 3.6.3.12 | - | -
Hesperetin 3 7-Diglucuronide beta-glucuronidase | Water + Hesperetin 3,7-Diglucuronide => D-glucuronate + Hesperetin 7-O-Glucuronide (Aglycone Of Hesperidin) | cytosol | - | 1165946.3.3520_56.peg | -
Hesperetin 7-O-Glucuronide (Aglycone Of Hesperidin) beta-glucuronidase | Water + Hesperetin 7-O-Glucuronide (Aglycone Of Hesperidin) => D-glucuronate + Hesperetin | cytosol | - | 1165946.3.3520_56.peg | -
Hesperetin 3 7-Diglucuronide beta-glucuronidase | Water + Hesperetin 3,7-Diglucuronide => D-glucuronate + Hesperetin 3-O-Glucuronide (Aglycone Of Hesperidin) | cytosol | - | 1165946.3.3520_56.peg | -
Hesperetin 3-O-Glucuronide (Aglycone Of Hesperidin) beta-glucuronidase | Water + Hesperetin 3-O-Glucuronide (Aglycone Of Hesperidin) => D-glucuronate + Hesperetin | cytosol | - | 1165946.3.3520_56.peg | -
Hesperetin 3-O-Glucuronide 7-Sulfate beta-glucuronidase | Water + Hesperetin 3-O-Glucuronide 7-Sulfate => D-glucuronate + proton + Hesperetin 7-O-Sulfate | cytosol | - | 1165946.3.3520_56.peg | -
Hesperetin 7-O-Glucuronide 3-Sulfate beta-glucuronidase | Water + Hesperetin 7-O-Glucuronide 3-Sulfate => D-glucuronate + proton + Hesperetin 3-O-Sulfate | cytosol | - | 1165946.3.3520_56.peg | -
ibuprofen acyl glucuronide beta-glucuronidase | Water + ibuprofen acyl glucuronide => D-glucuronate + proton + ibuprofen-S | cytosol | - | 1165946.3.3520_56.peg | -
Indomethacin Glucuronide beta-glucuronidase | Water + Indomethacin Glucuronide => D-glucuronate + proton + Indomethacin | cytosol | - | 1165946.3.3520_56.peg | -
Indanyl Glucuronide M1 beta-glucuronidase | Water + Indanyl Glucuronide M1 => D-glucuronate + proton + Indinavir | cytosol | - | 1165946.3.3520_56.peg | -
5-aminosalicylic acid acetylation | Acetyl-CoA + Isoniazid <=> N-Acetylisoniazid + Coenzyme A | cytosol | - | 1165946.3.2429_48.peg | -
Isosorbide 5-Mononitrate 2-Beta-D-Glucuronide beta-glucuronidase | Water + Isosorbide 5-Mononitrate 2-Beta-D-Glucuronide => D-glucuronate + Isosorbide 5-Mononitrate | cytosol | - | 1165946.3.3520_56.peg | -
Ketoprofen Glucuronide beta-glucuronidase | Water + Ketoprofen Glucuronide => D-glucuronate + proton + Ketoprofen (2-(3-Benzoylphenyl)Propionic Acid) | cytosol | - | 1165946.3.3520_56.peg | -
Losartan-N1-glucuronide beta-glucuronidase | Water + Losartan-N1-glucuronide => D-glucuronate + proton + Losartan | cytosol | - | 1165946.3.3520_56.peg | -
Losartan-M4 (glucuronide derivative) beta-glucuronidase | Water + Losartan-M4 (glucuronide derivative) => D-glucuronate + proton + Losartan-E3174/ losartan-M6 | cytosol | - | 1165946.3.3520_56.peg | -
Losartan-N2-glucuronide / Losartan-M7 beta-glucuronidase | Water + Losartan-N2-glucuronide / Losartan-M7 => D-glucuronate + proton + Losartan | cytosol | - | 1165946.3.3520_56.peg | -
Midazolam-glucuronide beta-glucuronidase | Water + Midazolam-Glucuronide => D-glucuronate + proton + Midazolam | cytosol | - | 1165946.3.3520_56.peg | -
Midazolam Glucuronide beta-glucuronidase | Water + Midazolam Glucuronide => D-glucuronate + Midazolam | cytosol | - | 1165946.3.3520_56.peg | -
Misonidazole Glucuronide beta-glucuronidase | Water + Misonidazole Glucuronide => D-glucuronate + Misonidazole | cytosol | - | 1165946.3.3520_56.peg | -
Morphine 3-Glucuronide beta-glucuronidase | Water + Morphine 3-Glucuronide => D-glucuronate + proton + Morphine | cytosol | - | 1165946.3.3520_56.peg | -
Morphine 6-Glucuronide beta-glucuronidase | Water + Morphine 6-Glucuronide => D-glucuronate + proton + Morphine | cytosol | - | 1165946.3.3520_56.peg | -
Metronidazole Beta-D-Glucuronide beta-glucuronidase | Water + Metronidazole Beta-D-Glucuronide => D-glucuronate + Metronidazole | cytosol | - | 1165946.3.3520_56.peg | -
Nisoldipine (M5) Glucuronide beta-glucuronidase | Water + Nisoldipine (M5) Glucuronide => D-glucuronate + proton + Nisoldipine (M5) | cytosol | - | 1165946.3.3520_56.peg | -
Norverapamil Glucuronide beta-glucuronidase | Water + proton + Norverapamil Glucuronide => D-glucuronate + Norverapamil | cytosol | - | 1165946.3.3520_56.peg | -
beta-glucuronidase reaction product export Norverapamil, periplasmatic | Norverapamil [cytosol] => Norverapamil [periplasm] | several | - | - | -
Nitrazepam Microbiota nitroreduction, periplasmatic | 3 proton [periplasm] + 3 Nicotinamide adenine dinucleotide phosphate - reduced [cytosol] + Nitrazepam, Benzalin, Neozepam [periplasm] <=> 7-Amino Nitrozepam [periplasm] + 2 Water [periplasm] + 3 Nicotinamide adenine dinucleotide phosphate [cytosol] | several | - | - | -
N-Hydroxylated Phenacetin Glucuronide beta-glucuronidase | N-Hydroxylated Phenacetin Glucuronide + Water => N-Hydroxylated Phenacetin + D-glucuronate | cytosol | - | 1165946.3.3520_56.peg | -
O-Desmethylepigalantamine Glucuronide beta-glucuronidase | Water + O-Desmethylepigalantamine Glucuronide => D-glucuronate + O-Desmethylepigalantamine | cytosol | - | 1165946.3.3520_56.peg | -
O-Desmethylgalantamine Glucuronide beta-glucuronidase | Water + O-Desmethylgalantamine Glucuronide => D-glucuronate + O-Desmethylgalantamine | cytosol | - | 1165946.3.3520_56.peg | -
Etravarine Monohydroxylated Glucuronide (M7) beta-glucuronidase | Water + Etravarine Monohydroxylated Glucuronide (M7) => D-glucuronate + proton + Etravarine Monohydroxylated (M1, M2, M3) | cytosol | - | 1165946.3.3520_56.peg | -
Phenobarbital O-Glucuronide beta-glucuronidase | Water + Phenobarbital O-Glucuronide => D-glucuronate + P-Hydroxyphenobarbital | cytosol | - | 1165946.3.3520_56.peg | -
3-(3-Hydroxyphenyl)Propionate Glucuronide beta-glucuronidase | Water + 3-(3-Hydroxyphenyl)Propionate Glucuronide => D-glucuronate + p-hydroxyphenylpropionic acid | cytosol | - | 1165946.3.3520_56.peg | -
Phenacetin Glucuronide beta-glucuronidase | Water + Phenacetin Glucuronide => N-Hydroxylated Phenacetin + D-glucuronate | cytosol | - | 1165946.3.3520_56.peg | -
Probenecid Acyl Beta-D-Glucuronide beta-glucuronidase | Water + Probenecid Acyl Beta-D-Glucuronide => D-glucuronate + proton + Probenecid | cytosol | - | 1165946.3.3520_56.peg | -
Prontosil Glucuronide beta-glucuronidase | Water + Prontosil Glucuronide => D-glucuronate + Prontosil | cytosol | - | 1165946.3.3520_56.peg | -
Propranolol Glucuronide beta-glucuronidase | Water + Propranolol Glucuronide => D-glucuronate + Propranolol | cytosol | - | 1165946.3.3520_56.peg | -
Paroxetine Mii Glucuronide beta-glucuronidase | Water + Paroxetine Mii Glucuronide => D-glucuronate + proton + Paroxetine Mii | cytosol | - | 1165946.3.3520_56.peg | -
Paroxetine Mi Glucuronide beta-glucuronidase | Water + Paroxetine Mi Glucuronide => D-glucuronate + proton + Paroxetine Mi | cytosol | - | 1165946.3.3520_56.peg | -
pitavastatin-glucuronide beta-glucuronidase | 2 Water + pitavastatin-glucuronide => 2 D-glucuronate + 2 proton + pitavastatin | cytosol | - | 1165946.3.3520_56.peg | -
pravastatin glucuronide beta-glucuronidase | Water + pravastatin glucuronide => D-glucuronate + pravastatin | cytosol | - | 1165946.3.3520_56.peg | -
Lactam N-Glucuronide Of R406 beta-glucuronidase | Water + Lactam N-Glucuronide Of R406 => D-glucuronate + proton + R406 | cytosol | - | 1165946.3.3520_56.peg | -
Glucuronide R529 beta-glucuronidase | Water + Glucuronide R529 => D-glucuronate + proton + R529 | cytosol | - | 1165946.3.3520_56.peg | -
Regorafenib-glucuronide beta-glucuronidase | Water + regorafenib-N-ß-glucuronide => D-glucuronate + proton + Regorafenib | cytosol | - | 1165946.3.3520_56.peg | -
Repaglinide Acyl-Beta-D-Glucuronide beta-glucuronidase | Water + Repaglinide Acyl-Beta-D-Glucuronide => D-glucuronate + proton + Repaglinide | cytosol | - | 1165946.3.3520_56.peg | -
SKF 104557 Carbamyl Glucuronide beta-glucuronidase | Water + SKF 104557 Carbamyl Glucuronide => Carbon dioxide + D-glucuronate + proton + SKF 104557 (N-Despropyl Ropinirole) | cytosol | - | 1165946.3.3520_56.peg | -
SKF 96990 Glucuronide beta-glucuronidase | Water + SKF 96990 Glucuronide => D-glucuronate + SKF 96990 | cytosol | - | 1165946.3.3520_56.peg | -
SKF 89124 Glucuronide beta-glucuronidase | Water + SKF 89124 Glucuronide => D-glucuronate + Hydroxy Ropinirole | cytosol | - | 1165946.3.3520_56.peg | -
rosuvastatin-glucuronide beta-glucuronidase | 2 Water + rosuvastatin-glucuronide => 2 D-glucuronate + 2 proton + rosuvastatin | cytosol | - | 1165946.3.3520_56.peg | -
R-6-Hydroxywarfarin Glucuronate beta-glucuronidase | R-6-Hydroxywarfarin Glucuronate + Water => R-6-Hydroxywarfarin + D-glucuronate + 2 proton | cytosol | - | 1165946.3.3520_56.peg | -
R-7-Hydroxy Warfarin Glucuronate beta-glucuronidase | R-7-Hydroxy Warfarin Glucuronate + Water => R-7-Hydroxywarfarin + D-glucuronate + 2 proton | cytosol | - | 1165946.3.3520_56.peg | -
R-8-Hydroxywarfarin Glucuronate beta-glucuronidase | R-8-Hydroxywarfarin Glucuronate + Water => R-8-Hydroxywarfarin + D-glucuronate + 2 proton | cytosol | - | 1165946.3.3520_56.peg | -
SCH 488128 beta-glucuronidase | Water + SCH 488128 => Ezetimibe + D-glucuronate | cytosol | - | 1165946.3.3520_56.peg | -
SCH 57871 Glucuronide beta-glucuronidase | Water + SCH 57871 Glucuronide => D-glucuronate + SCH 57871 | cytosol | - | 1165946.3.3520_56.peg | -
Selenate reductase (2-demethylmenaquinone), periplasmatic | 2-Demethylmenaquinol 8 [cytosol] + selenate [periplasm] => 2-Demethylmenaquinone 8 [cytosol] + Water [periplasm] + selenite [periplasm] | several | - | - | -
Selenate reductase (Menaquinol), periplasmatic | Menaquinol 8 [cytosol] + selenate [periplasm] => Water [periplasm] + Menaquinone 8 [cytosol] + selenite [periplasm] | several | - | - | -
Nw 1689 Acyl Glucuronide beta-glucuronidase | Water + Nw 1689 Acyl Glucuronide => D-glucuronate + proton + Nw 1689 (N-Dealkylated Safinamide) | cytosol | - | 1165946.3.3520_56.peg | -
Sulfathiazole Glucuronide beta-glucuronidase | Water + Sulfathiazole Glucuronide => D-glucuronate + Sulfathiazole | cytosol | - | 1165946.3.3520_56.peg | -
simvastatin-acyl-glucuronide beta-glucuronidase | Water + simvastatin-acyl-glucuronide => D-glucuronate + proton + simvastatin dihydroxy acid form | cytosol | - | 1165946.3.3520_56.peg | -
2-Sulfamoylacetylphenol Glucuronide beta-glucuronidase | Water + 2-Sulfamoylacetylphenol Glucuronide => D-glucuronate + proton + 2-Sulfamoylacetylphenol | cytosol | - | 1165946.3.3520_56.peg | -
SN38 glucuronide beta-glucuronidase | Water + SN38 glucuronide => D-glucuronate + proton + SN-38 | cytosol | - | 1165946.3.3520_56.peg | -
Sulfinpyrazone Glucuronide beta-glucuronidase | Water + Sulfinpyrazone Glucuronide => D-glucuronate + Sulfinpyrazone | cytosol | - | 1165946.3.3520_56.peg | -
Sulfinpyrazone Sulfone Glucuronide beta-glucuronidase | Water + Sulfinpyrazone Sulfone Glucuronide => D-glucuronate + Sulfinpyrazone Sulfone | cytosol | - | 1165946.3.3520_56.peg | -
Sitagliptin M3 (Ether Glucuronide Conjugate Of A Hydroxylated Derivative) beta-glucuronidase | Water + Sitagliptin M3 (Ether Glucuronide Conjugate Of A Hydroxylated Derivative) => D-glucuronate + Sitagliptin | cytosol | - | 1165946.3.3520_56.peg | -
Sitagliptin M4 (N-Carbomyl Glucuronide Conjugate) beta-glucuronidase | Water + proton + Sitagliptin M4 (N-Carbomyl Glucuronide Conjugate) => Carbon dioxide + D-glucuronate + Sitagliptin | cytosol | - | 1165946.3.3520_56.peg | -
S-4-Hydroxywarfarin Glucuronate beta-glucuronidase | S-4-Hydroxywarfarin Glucuronate + Water => S-4-Hydroxywarfarin + D-glucuronate + 2 proton | cytosol | - | 1165946.3.3520_56.peg | -
S-6-Hydroxywarfarin Glucuronate beta-glucuronidase | S-6-Hydroxywarfarin Glucuronate + Water => S-6-Hydroxywarfarin + D-glucuronate + 2 proton | cytosol | - | 1165946.3.3520_56.peg | -
N-(2-Methyl-3-Chlorophenyl)-Anthranilic Acid beta-glucuronidase | Water + N-(2-Methyl-3-Chlorophenyl)-Anthranilic Acid => D-glucuronate + proton + Tolfenamic Acid | cytosol | - | 1165946.3.3520_56.peg | -
Troglitazone Glucuronide beta-glucuronidase | Water + Troglitazone Glucuronide => D-glucuronate + Troglitazone | cytosol | - | 1165946.3.3520_56.peg | -
NAD(P) transhydrogenase, periplasmatic | 2 proton [periplasm] + Nicotinamide adenine dinucleotide - reduced [cytosol] + Nicotinamide adenine dinucleotide phosphate [cytosol] => 2 proton [cytosol] + Nicotinamide adenine dinucleotide [cytosol] + Nicotinamide adenine dinucleotide phosphate - reduced [cytosol] | several | 1.6.1.1 | - | -
N-(2-Hydroxymethyl-3-Chlorophenyl)-Anthranilic Acid beta-glucuronidase | Water + N-(2-Hydroxymethyl-3-Chlorophenyl)-Anthranilic Acid => D-glucuronate + proton + Tolfenamic Acid 2 | cytosol | - | 1165946.3.3520_56.peg | -
N-(2-Hydroxymethyl-3-Chloro-4-Hydroxyphenyl)-Anthranilic Acid beta-glucuronidase | Water + N-(2-Hydroxymethyl-3-Chloro-4-Hydroxyphenyl)-Anthranilic Acid => D-glucuronate + proton + Tolfenamic Acid 2A | cytosol | - | 1165946.3.3520_56.peg | -
N-(2-Formyl-3-Chlorophenyl) Anthranilic Acid beta-glucuronidase | Water + N-(2-Formyl-3-Chlorophenyl) Anthranilic Acid => D-glucuronate + proton + Tolfenamic Acid 3 | cytosol | - | 1165946.3.3520_56.peg | -
Tolfenamic Acid M4A beta-glucuronidase | Water + Tolfenamic Acid M4A => D-glucuronate + proton + Tolfenamic Acid 1A | cytosol | - | 1165946.3.3520_56.peg | -
N-(2-Methyl-3- Chloro-4-Hydroxyphenyl)-Anthranilic Acid beta-glucuronidase | Water + N-(2-Methyl-3- Chloro-4-Hydroxyphenyl)-Anthranilic Acid => D-glucuronate + proton + Tolfenamic Acid 1A | cytosol | - | 1165946.3.3520_56.peg | -
Tolfenamic Acid M5A beta-glucuronidase | Water + Tolfenamic Acid M5A => D-glucuronate + Tolfenamic Acid 1B | cytosol | - | 1165946.3.3520_56.peg | -
Tolfenamic Acid M5B beta-glucuronidase | Water + Tolfenamic Acid M5B => D-glucuronate + N-(2-Methyl-3-Chloro-5-Hydroxyphenyl)-Anthranilic Acid | cytosol | - | 1165946.3.3520_56.peg | -
N-(2-Methyl-3-Chloro-5-Hydroxyphenyl)-Anthranilic Acid beta-glucuronidase | Water + N-(2-Methyl-3-Chloro-5-Hydroxyphenyl)-Anthranilic Acid => D-glucuronate + proton + Tolfenamic Acid 1B | cytosol | - | 1165946.3.3520_56.peg | -
N-(2-Carboxy-3-Chlorophenyl)-Anthranilic Acid beta-glucuronidase | Water + N-(2-Carboxy-3-Chlorophenyl)-Anthranilic Acid => D-glucuronate + proton + Tolfenamic Acid 4 | cytosol | - | 1165946.3.3520_56.peg | -
N-(2-Methyl-3-Chloro-4-Metoxyphenyl)-Anthranilic Acid beta-glucuronidase | Water + N-(2-Methyl-3-Chloro-4-Metoxyphenyl)-Anthranilic Acid => D-glucuronate + proton + Tolfenamic Acid 1X | cytosol | - | 1165946.3.3520_56.peg | -
Telmisartan Glucuronide beta-glucuronidase | Water + Telmisartan Glucuronide => D-glucuronate + proton + Telmisartan | cytosol | - | 1165946.3.3520_56.peg | -
Tolcapone N-Acetyl Amino Glucuronide beta-glucuronidase | Water + Tolcapone N-Acetyl Amino Glucuronide => D-glucuronate + Tolcapone N-Acetyl Amino Metabolite | cytosol | - | 1165946.3.3520_56.peg | -
Tolcapone Amine Glucuronide beta-glucuronidase | Water + Tolcapone Amine Glucuronide => D-glucuronate + Tolcapone Amine Derivative | cytosol | - | 1165946.3.3520_56.peg | -
Tolcapone 3-Beta-D-Glucuronide beta-glucuronidase | Water + Tolcapone 3-Beta-D-Glucuronide => D-glucuronate + Tolcapone | cytosol | - | 1165946.3.3520_56.peg | -
Tempol 1-O-Glucuronide And 4-O-Glucoside beta-glucuronidase | Water + Tempol 1-O-Glucuronide And 4-O-Glucoside => D-glucuronate + proton + Tempol 4-O-Glucoside | cytosol | - | 1165946.3.3520_56.peg | -
Tempol 4-O-Glucuronide beta-glucuronidase | Water + Tempol 4-O-Glucuronide => D-glucuronate + proton + Tempol Hydroxylamine | cytosol | - | 1165946.3.3520_56.peg | -
thiomethyl-sulphoxide-acetaminophen-glucuronide beta-glucuronidase | Water + thiomethyl-sulphoxide-acetaminophen-glucuronide => D-glucuronate + thiomethyl-sulphoxide-conjugate-acetaminophen | cytosol | - | 1165946.3.3520_56.peg | -
Eltrombopag M3 (Glucuronide Conjugate) beta-glucuronidase | 2 S-Adenosyl-L-homocysteine + Eltrombopag M3 (Glucuronide Conjugate) + 4 proton + 2 Nicotinamide adenine dinucleotide - reduced => 2 S-Adenosyl-L-methionine + D-glucuronate + 2 Nicotinamide adenine dinucleotide + Sb-611855 (Intermediate Of M3) | cytosol | - | 1165946.3.3520_56.peg | -
glucuronide-conjugate of 3-methoxy-acetaminophen beta-glucuronidase | S-Adenosyl-L-methionine + glucuronide-conjugate of 3-methoxy-acetaminophen + Water => 3-methoxy-acetaminophen + S-Adenosyl-L-homocysteine + D-glucuronate + proton | cytosol | - | 1165946.3.3520_56.peg | -

Genes: 1165946.3.3520_56.peg, 1165946.3.1841_36.peg, 1165946.3.2429_48.peg, 1165946.3.616.peg